EMBL GEMs Clostridium symbiosum WAL 14163: Inorganic Ion Transport and Metabolism
Organism: Clostridium symbiosum WAL 14163
24 reactions and 16 genes.
The model file names no subsystems; reactions are grouped by the subsystem or pathway that their identifiers have in BiGG, VMH, KEGG or MetaCyc, so a group may be only a fragment of its pathway.

1. Chloride transport out via proton antiport (2:1) (periplasm)
   H+ [cytosol] + 2 Chloride [periplasm] => 2 Chloride [cytosol] + H+ [periplasm]
   Genes: QMP28_RS12045 [WP_003499709_1]

2. Potassium transport in via proton symport (periplasm)
   H+ [periplasm] + Potassium [periplasm] => H+ [cytosol] + Potassium [cytosol]
   Genes: QMP28_RS04280 [WP_003501276_1]

3. Magnesium (Mg+2) ABC transporter (ubtake, periplasm), EC 3.6.3.2
   ATP [cytosol] + H2O [cytosol] + Magnesium [periplasm] => ADP [cytosol] + H+ [cytosol] + Magnesium [cytosol] + Phosphate [cytosol]
   Genes: WP_003501618.1 or WP_003501831.1 or WP_003501835.1 or WP_003504549.1

4. Manganese transport in via permease (no H+)
   Mn2+ [periplasm] => Mn2+ [cytosol]
   Genes: QMP28_RS11750 [WP_003510565_1]

5. Manganese Mn2 transport via ABC system periplasm, EC 3.6.3.35
   ATP [cytosol] + H2O [cytosol] + Mn2+ [periplasm] => ADP [cytosol] + H+ [cytosol] + Mn2+ [cytosol] + Phosphate [cytosol]
   Genes: WP_003500007.1 and QMP28_RS17675 [WP_003500008_1] and QMP28_RS17670 [WP_003500009_1]

6. Ammonia reversible transport (periplasm)
   Ammonium [periplasm] <=> Ammonium [cytosol]
   Genes: none (spontaneous)

7. O2 transport via diffusion (periplasm)
   O2 [periplasm] <=> O2 [cytosol]
   Genes: none (spontaneous)

8. Phosphate reversible transport via symport (periplasm)
   H+ [periplasm] + Phosphate [periplasm] <=> H+ [cytosol] + Phosphate [cytosol]
   Genes: WP_003504861.1

9. Sulfate transport in via proton symport (periplasm to cytoplasm)
   H+ [periplasm] + Sulfate [periplasm] => H+ [cytosol] + Sulfate [cytosol]
   Genes: WP_003498344.1

10. Cadmium (Cd+2) ABC transporter (periplasm), EC 3.6.3.46
   ATP [cytosol] + Cadmium [cytosol] + H2O [cytosol] => ADP [cytosol] + H+ [cytosol] + Phosphate [cytosol] + Cadmium [periplasm]
   Genes: QMP28_RS20695 [WP_003497613_1]

11. Cadmium (+2) transport in via permease (no H+)
   Cadmium [periplasm] => Cadmium [cytosol]
   Genes: QMP28_RS11750 [WP_003510565_1]

12. Cobalt (Co+2) ABC transporter (periplasm)
   ATP [cytosol] + Co2+ [cytosol] + H2O [cytosol] => ADP [cytosol] + H+ [cytosol] + Phosphate [cytosol] + Co2+ [periplasm]
   Genes: QMP28_RS20695 [WP_003497613_1]

13. Cobalt transport in via permease (no H+)
   Co2+ [periplasm] => Co2+ [cytosol]
   Genes: QMP28_RS11750 [WP_003510565_1]

14. Copper (Cu+2) ABC transporter (periplasm), EC 3.6.3.4
   ATP [cytosol] + Cu2+ [cytosol] + H2O [cytosol] => ADP [cytosol] + H+ [cytosol] + Phosphate [cytosol] + Cu2+ [periplasm]
   Genes: QMP28_RS20695 [WP_003497613_1]

15. Copper transport in via permease (no H+)
   Cu2+ [periplasm] => Cu2+ [cytosol]
   Genes: QMP28_RS11750 [WP_003510565_1]

16. Iron (II) transport via ABC system (periplasm)
   ATP [cytosol] + H2O [cytosol] + Fe2+ [periplasm] => ADP [cytosol] + Fe2+ [cytosol] + H+ [cytosol] + Phosphate [cytosol]
   Genes: WP_003502136.1 or QMP28_RS00150 [WP_003503090_1]

17. Iron (Fe+2) transport out via proton antiport (periplasm)
   Fe2+ [cytosol] + H+ [periplasm] => H+ [cytosol] + Fe2+ [periplasm]

18. Iron (+2) transport in via permease (no H+)
   Fe2+ [periplasm] => Fe2+ [cytosol]
   Genes: QMP28_RS11750 [WP_003510565_1]

19. Ferroxidase, EC 1.16.3.1
   4 Fe2+ + 4 H+ + O2 => 4 Fe3+ + 2 H2O  (periplasm)

20. Nickle (Ni+2) ABC transporter (periplasm), EC 3.6.3.24
   ATP [cytosol] + H2O [cytosol] + Nickel [cytosol] => ADP [cytosol] + H+ [cytosol] + Phosphate [cytosol] + Nickel [periplasm]
   Genes: QMP28_RS20695 [WP_003497613_1]

21. Nickel transport via ABC system (uptake, periplasm), EC 3.6.3.24
   ATP [cytosol] + H2O [cytosol] + Nickel [periplasm] => ADP [cytosol] + H+ [cytosol] + Nickel [cytosol] + Phosphate [cytosol]
   Genes: WP_003501831.1

22. Zinc (Zn+2) ABC transporter, efflux (periplasm), EC 3.6.3.5
   ATP [cytosol] + H2O [cytosol] + Zinc [cytosol] => ADP [cytosol] + H+ [cytosol] + Phosphate [cytosol] + Zinc [periplasm]
   Genes: QMP28_RS20695 [WP_003497613_1] or WP_003503852.1

23. Zinc transport in via permease (no H+)
   Zinc [periplasm] => Zinc [cytosol]
   Genes: QMP28_RS11750 [WP_003510565_1]

24. Zinc (Zn+2) transport via ABC system (periplasm), EC 3.6.3.5
   ATP [cytosol] + H2O [cytosol] + Zinc [periplasm] => ADP [cytosol] + H+ [cytosol] + Phosphate [cytosol] + Zinc [cytosol]
   Genes: WP_003500007.1 and QMP28_RS17675 [WP_003500008_1] and QMP28_RS17670 [WP_003500009_1]